AGORA2 Escherichia coli KTE88: Reactions with no subsystem
Organism: Escherichia coli KTE88
41 reactions and 19 genes.

- ADP [cytosol] + 4 H+ [periplasm] + phosphate [cytosol] => ATP [cytosol] + H2O [cytosol] + 3 H+ [cytosol]. ATP synthase (four protons for one ATP), periplasmatic, no gene assigned.
- 2 H+ [cytosol] + 0.5 O2 [cytosol] + Ubiquinol-8 [cytosol] => H2O [cytosol] + 2 H+ [periplasm] + Ubiquinone-8 [cytosol]. cytochrome oxidase bd (ubiquinol-8: 2 protons), periplasmatic, no gene assigned.
- Formate [cytosol] + 3 H+ [cytosol] + Ubiquinone-8 [cytosol] => CO2 [cytosol] + 2 H+ [periplasm] + Ubiquinol-8 [cytosol]. formate dehydrogenase (quinone-8: 2 protons), periplasmatic, no gene assigned.
- Reduced FMN + Isethionic acid + O2 => FMN + glycolaldehyde + H2O + H+ + Sulfite in the cytosol. FMNH2-dependent monooxygenase (EC 1.14.14.5), encoded by WGS_RS19180 or WP_000055976.1.
- Reduced FMN + methanesulfonate + O2 => formaldehyde + FMN + H2O + H+ + Sulfite in the cytosol. FMNH2-dependent monooxygenase (methanesulfonate) (EC 1.14.14.34, 1.14.14.5, 1.14.14.), encoded by WP_000055976.1 or WGS_RS19180.
- ethanesulfonate + Reduced FMN + O2 => Acetaldehyde + FMN + H2O + H+ + Sulfite in the cytosol. FMNH2-dependent monooxygenase (ethanesulfonate), encoded by WGS_RS19180 or WP_000055976.1.
- butanesulfonate + Reduced FMN + O2 => Butanal + FMN + H2O + H+ + Sulfite in the cytosol. FMNH2-dependent monooxygenase (butanesulfonate) (EC 1.14.14.5), encoded by WP_000055976.1 or WGS_RS19180.
- Reduced FMN + hexanesulfonate + O2 => FMN + H2O + H+ + hexanal + Sulfite in the cytosol. FMN-dependent monooxygenase (hexanesulfonate), encoded by WGS_RS19180 or WP_000055976.1.
- Reduced FMN + O2 + sulfoacetate => FMN + glyoxylate + H2O + H+ + Sulfite in the cytosol. FMNH2-dependent monooxygenase (sulfoacetate), encoded by WP_000055976.1 or WGS_RS19180.
- 2 Fe2+ + H+ + NAD+ <=> 2 Fe3+ + NADH in the cytosol. Fe2 NAD oxidoreductase, encoded by WGS_RS19800.
- 0.0030965 10-Formyltetrahydrofolate + 0.0030965 2-Demethylmenaquinone 8 + 0.0030965 5-Methyltetrahydrofolate + 0.0030965 acyl carrier protein + 0.025011 Peptidoglycan polymer (n subunits) + 0.0030965 Adenosylcobalamin + 0.42793 L-alanine + 0.0030965 S-Adenosyl-L-methionine + 0.2467 L-arginine + 0.20083 L-asparagine + 0.20083 L-aspartate + 40.1102 ATP + 0.0030965 calcium(2+) + 0.0030965 Chloride + 0.010648 cardiolipin (tetraoctadecanoyl, n-C18:0) + 0.010648 cardiolipin (14-methyl-hexadecanoyl, anteiso-C17) + 0.010648 cardiolipin (15-methyl-hexadecanoyl, iso-C17) + 0.0030965 CoA + 0.0030965 Co2+ + 0.025011 core oligosaccharide lipid A + 0.084104 CTP + 0.0030965 Cu2+ + 0.076147 L-cysteine + 0.01586 dATP + 0.016181 dCTP + 0.016181 dGTP + DNA replication + 0.02504 dTDP-L-rhamnose + 0.01586 dTTP + 0.0030965 FAD + 0.0030965 Fe2+ + 0.0030965 Fe3+ + 0.21909 L-glutamine + 0.21909 L-glutamate + 0.50987 Glycine + 0.0030965 Reduced glutathione + 0.13541 GTP + 35.5403 H2O + 0.079264 L-histidine + 0.2418 L-isoleucine + 0.0030965 potassium + 0.02504 KDO(2)-lipid IV(A) with laurate + 0.37539 L-leucine + 0.28544 L-lysine + 0.1278 L-methionine + 0.0030965 magnesium + 0.0030965 Mn2+ + 0.0030965 Menaquinone 8 + 0.0030965 NAD+ + 0.0030965 NADP+ + 0.010648 phosphatidylethanolamine (dioctadecanoyl, n-C18:0) + 0.010648 Phosphatidylethanolamine (14-methyl-hexadecanoyl, anteiso-C17) + 0.010648 Phosphatidylethanolamine (15-methyl-hexadecanoyl, iso-C17) + 0.010648 Phosphatidylglycerol (dioctadecanoyl, n-C18:0) + 0.010648 Phosphatidylglycerol (14-methyl-hexadecanoyl, anteiso-C17) + 0.010648 Phosphatidylglycerol (15-methyl-hexadecanoyl, iso-C17) + 0.15452 L-phenylalanine + 0.0030965 Protoheme + 0.18435 L-proline + Protein biosynthesis + 0.0030965 Putrescine + 0.0030965 Pyridoxal 5-phosphate + 0.0030965 Ubiquinone-8 + 0.0030965 Riboflavin + RNA transcription + 0.17946 L-serine + 0.0030965 Siroheme + 0.0030965 sulfate + 0.0030965 Spermidine + 0.0030965 5,6,7,8-Tetrahydrofolate + 0.0030965 Thiamine diphosphate + 0.21107 L-threonine + 0.047202 L-tryptophan + 0.12068 L-tyrosine + 0.025011 Undecaprenyl diphosphate + 0.090832 UTP + 0.35223 L-valine + 0.0030965 Zinc => 0.025011 Peptidoglycan polymer (n-1 subunits) + 40 ADP + 0.0030965 apoprotein + Produced biomass + 0.0030965 Cobinamide + 0.0030965 5,6-Dimethylbenzimidazole + 40 H+ + 39.9969 phosphate + 0.4846 Diphosphate in the cytosol. bio1, no gene assigned.
- H+ + NADH + Riboflavin => NAD+ + Reduced riboflavin in the cytosol. flavin reductase (NAD) (EC 1.5.1.36, 1.5.1.41), encoded by WGS_RS21160.
- Reduced ferredoxin + NADP+ => Oxidized ferredoxin + H+ + NADPH in the cytosol. frdo (EC 1.18.1.2), encoded by WP_000796345.1 or WGS_RS04340.
- Reduced ferredoxin => Oxidized ferredoxin + Hydrogen in the cytosol. hydrogen:ferredoxin oxidoreductase (EC 1.12.7.2), no gene assigned.
- Hydrogen [cytosol] + 2 H+ [cytosol] + Ubiquinone-8 [cytosol] => 2 H+ [periplasm] + Ubiquinol-8 [cytosol]. hydrogenase (ubiquinone-8: 2 protons), periplasmatic, no gene assigned.
- Hydrogen [cytosol] + 2 H+ [cytosol] + Menaquinone 8 [cytosol] => 2 H+ [periplasm] + Menaquinol 8 [cytosol]. Hydrogenase (menaquinone8: 2 protons), periplasmatic, no gene assigned.
- 4 H+ [cytosol] + Menaquinol 8 [cytosol] + 0.5 O2 [cytosol] => H2O [cytosol] + 4 H+ [periplasm] + Menaquinone 8 [cytosol]. Cytochrome oxidase, proton pump (Menaquinol), periplasmatic, no gene assigned.
- H+ + Menaquinone 8 + NADH => Menaquinol 8 + NAD+ in the cytosol. NADH dehydrogenase (menaquinone-8 & 0 protons) (EC 1.6.5.3), encoded by WP_001295966.1 or WGS_RS18360.
- 2 H+ [cytosol] + Menaquinol 8 [cytosol] + 0.5 O2 [cytosol] => H2O [cytosol] + 2 H+ [periplasm] + Menaquinone 8 [cytosol]. cytochrome oxidase bd (menaquinol-8: 2 protons), periplasmatic, no gene assigned.
- Dimethyl sulfoxide + Menaquinol 8 => Dimethyl sulfide + H2O + Menaquinone 8 in the cytosol. Dimethyl sulfoxide reductase (Menaquinol 8) (EC 1.8.5.3), encoded by WGS_RS19365 and WGS_RS19360 and WGS_RS19355.
- Dimethyl sulfoxide [periplasm] + Menaquinol 8 [cytosol] => Dimethyl sulfide [periplasm] + H2O [periplasm] + Menaquinone 8 [cytosol]. Dimethyl sulfoxide reductase (Menaquinol), periplasmatic, no gene assigned.
- 2 H+ [periplasm] + 3 Menaquinol 8 [cytosol] + Nitrite [periplasm] => 2 H2O [periplasm] + 3 Menaquinone 8 [cytosol] + Ammonium [periplasm]. Ammonia-forming cytochrome c nitrite reductase, periplasmic (Menaquinol), periplasmatic, no gene assigned.
- 2 H+ [cytosol] + Menaquinol 8 [cytosol] + Nitrate [cytosol] => H2O [cytosol] + 2 H+ [periplasm] + Menaquinone 8 [cytosol] + Nitrite [cytosol]. Nitrate reductase (Menaquinol-8), periplasmatic, no gene assigned.
- 5 H+ + 3 NADH + Nitrite => 2 H2O + 3 NAD+ + Ammonium in the cytosol. nitrite Reductase (NADH) (EC 1.7.1.15), encoded by 1169366.3.3323_50.peg.
- 5 H+ + 3 NADPH + Nitrite => 2 H2O + 3 NADP+ + Ammonium in the cytosol. Nitrite reductase (NADP) (EC 1.7.1.4), encoded by 1169366.3.3323_50.peg.
- 6 Ferricytochrome c + 2 H2O + Ammonium <=> 6 Ferrocytochrome C + 8 H+ + Nitrite in the cytosol. Cytochrome c nitrite reductase (EC 1.7.2.2), encoded by WGS_RS26460 or WGS_RS03525.
- Menaquinol 8 [cytosol] + Nitrate [periplasm] => H2O [periplasm] + Menaquinone 8 [cytosol] + Nitrite [periplasm]. Respiratory nitrate reductase, periplasmic (Menaquinol), periplasmatic, no gene assigned.
- 2 H+ [periplasm] + Nitrite [periplasm] + 3 Ubiquinol-8 [cytosol] => 2 H2O [periplasm] + Ammonium [periplasm] + 3 Ubiquinone-8 [cytosol]. Ammonia-forming cytochrome c nitrite reductase, periplasmic (Ubiquinol), periplasmatic, no gene assigned.
- H+ + Menaquinol 8 + Trimethylamine N-oxide => H2O + Menaquinone 8 + trimethylamine in the cytosol. Trimethylamine N-oxide reductase (menaquinol 8) (EC 1.6.6.9), encoded by WGS_RS19365 and WGS_RS19355 and WGS_RS19360.
- H+ [periplasm] + Menaquinol 8 [cytosol] + Trimethylamine N-oxide [periplasm] => H2O [periplasm] + Menaquinone 8 [cytosol] + trimethylamine [periplasm]. Trimethylamine N-oxide reductase menaquinol 8 (extracellular) irreversible, periplasmatic, no gene assigned.
- 2-Demethylmenaquinol 8 [cytosol] + H+ [periplasm] + Trimethylamine N-oxide [periplasm] <=> 2-Demethylmenaquinone 8 [cytosol] + H2O [periplasm] + trimethylamine [periplasm]. Trimethylamine N-oxide reductase demethylmenaquinol 8 (extracellular), periplasmatic, no gene assigned.
- 2-Demethylmenaquinone 8 + Hydrogen => 2-Demethylmenaquinol 8 in the cytosol. Hydrogenase (Demethylmenaquinone-8: 2 protons) (EC 1.12.99.6), encoded by (WGS_RS19030 or WGS_RS09105) and (WGS_RS19025 or WGS_RS09120).
- 2-Demethylmenaquinol 8 + Dimethyl sulfoxide => 2-Demethylmenaquinone 8 + Dimethyl sulfide + H2O in the cytosol. Dimethyl sulfoxide reductase (Demethylmenaquinol 8) (EC 1.8.5.3), encoded by WGS_RS19365 and WGS_RS19360 and WGS_RS19355.
- 2-Demethylmenaquinone 8 + H+ + NADH => 2-Demethylmenaquinol 8 + NAD+ in the cytosol. NADH dehydrogenase (demethylmenaquinone-8 & 0 protons) (EC 1.6.5.3), encoded by WP_001295966.1 or WGS_RS18360.
- 2-Demethylmenaquinol 8 [cytosol] + Dimethyl sulfoxide [periplasm] => 2-Demethylmenaquinone 8 [cytosol] + Dimethyl sulfide [periplasm] + H2O [periplasm]. Dimethyl sulfoxide reductase (2-demethylmenaquinone), periplasmatic, no gene assigned.
- 2-Demethylmenaquinol 8 + H+ + Trimethylamine N-oxide => 2-Demethylmenaquinone 8 + H2O + trimethylamine in the cytosol. Trimethylamine N-oxide reductase (demethylmenaquinol 8) (EC 1.6.6.9), encoded by WGS_RS19365 and WGS_RS19355 and WGS_RS19360.
- H+ + NADH + Ubiquinone-8 => NAD+ + Ubiquinol-8 in the cytosol. NADH dehydrogenase (ubiquinone-8 ) (EC 1.6.5.3), encoded by WGS_RS18360 or WP_001295966.1.
- 4.5 H+ [cytosol] + NADH [cytosol] + Ubiquinone-8 [cytosol] => 3.5 H+ [periplasm] + NAD+ [cytosol] + Ubiquinol-8 [cytosol]. NADH dehydrogenase (ubiquinone-8 & 3.5 protons), periplasmatic, no gene assigned.
- 2 H+ [cytosol] + Nitrate [cytosol] + Ubiquinol-8 [cytosol] => H2O [cytosol] + 2 H+ [periplasm] + Nitrite [cytosol] + Ubiquinone-8 [cytosol]. Nitrate reductase (Ubiquinol-8), periplasmatic, no gene assigned.
- Nitrate [periplasm] + Ubiquinol-8 [cytosol] => H2O [periplasm] + Nitrite [periplasm] + Ubiquinone-8 [cytosol]. Respiratory nitrate reductase, periplasmic (Ubiquinol), periplasmatic, no gene assigned.
- Glycerol 3-phosphate + Chinone <=> Dihydroxyacetone phosphate + Hydroquinone in the cytosol. sn-glycerol 3-phosphate:quinone oxidoreductase, encoded by WP_000448157.1.